Cofactor biosynthesis: Vitamin B12 in Mycobacterium tuberculosis H37Rv
Subsystem of Published model iNJ661m, a genome-scale metabolic model of Mycobacterium tuberculosis H37Rv. It holds 2 reactions and 1 gene.
The model file names no subsystems; reactions are grouped by the subsystem or pathway that their identifiers have in BiGG, VMH, KEGG or MetaCyc, so a group may be only a fragment of its pathway.

- H + Precorrin-8 => Hydrogenobyrinate in the cytoplasm. precorrin 8X methylmutase (EC 5.4.99.61), encoded by cobH [Rv2065].
- S-Adenosyl-L-methionine + H2O + Precorrin-5 => Acetate + S-Adenosyl-L-homocysteine + H + Precorrin-6A in the cytoplasm. Precorrin 5 Precorrin 6X (EC 2.1.1.152), no gene assigned.